Cardiolipin Biosynthesis CL(10:0/21:0/a-21:0/23:0) (SMP0179076)

Organism: Homo sapiens
Category: Metabolite Pathway / Metabolic

Description:
Cardiolipin (CL) is an important component of the inner mitochondrial membrane where it constitutes about 20% of the total lipid composition. It is essential for the optimal function of numerous enzymes that are involved in mitochondrial energy metabolism (Wikipedia). Cardiolipin biosynthesis occurs mainly in the mitochondria, but there also exists an alternative synthesis route for CDP-diacylglycerol that takes place in the endoplasmic reticulum. This second route may supplement this pathway. All membrane-localized enzymes are coloured dark green in the image. First, dihydroxyacetone phosphate (or glycerone phosphate) from glycolysis is used by the cytosolic enzyme glycerol-3-phosphate dehydrogenase [NAD(+)] to synthesize sn-glycerol 3-phosphate. Second, the mitochondrial outer membrane enzyme glycerol-3-phosphate acyltransferase esterifies an acyl-group to the sn-1 position of sn-glycerol 3-phosphate to form 1-acyl-sn-glycerol 3-phosphate (lysophosphatidic acid or LPA). Third, the enzyme 1-acyl-sn-glycerol-3-phosphate acyltransferase converts LPA into phosphatidic acid (PA or 1,2-diacyl-sn-glycerol 3-phosphate) by esterifying an acyl-group to the sn-2 position of the glycerol backbone. PA is then transferred to the inner mitochondrial membrane to continue cardiolipin synthesis. Fourth, magnesium-dependent phosphatidate cytidylyltransferase catalyzes the conversion of PA into CDP-diacylglycerol. Fifth, CDP-diacylglycerol--glycerol-3-phosphate 3-phosphatidyltransferase synthesizes phosphatidylglycerophosphate (PGP). Sixth, phosphatidylglycerophosphatase and protein-tyrosine phosphatase dephosphorylates PGP to form phosphatidylglycerol (PG). Last, cardiolipin synthase catalyzes the synthesis of cardiolipin by transferring a phosphatidyl group from a second CDP-diacylglycerol to PG. It requires a divalent metal cation cofactor.

References:
PMID 16678169, PMID 21173190, PMID 22409430, PMID 16460752, PMID 24549054, PMID 7772607, PMID 14702039, PMID 17974005